P3_G1 (Mvgnu/glyclact), a genome-scale metabolic model of an organism or community that the file does not name: subsystems with one or two reactions
The model file names no subsystems; reactions are grouped by the subsystem or pathway that their identifiers have in BiGG, VMH, KEGG or MetaCyc, so a group may be only a fragment of its pathway.

Glycolysis
- 2-Dehydro-D-gluconate + ATP + 2 H+ => 6-Phospho-2-dehydro-D-gluconate + ADP in the cytosol. Dehydrogluconokinase (EC 2.7.1.13), encoded by GNFGEFAM_02977.
- 6-Phospho-2-dehydro-D-gluconate + NADPH <=> 6-Phospho-D-gluconate + 2 H+ + NADP+ in the cytosol. Phosphogluconate 2 dehydrogenase (EC 1.1.1.43), no gene assigned.

Benzoate degradation
- CoA + 3-Oxoadipyl-CoA => Acetyl-CoA + Succinyl-CoA in the cytosol. 3-oxoadipyl-CoA thiolase (EC 2.3.1.16, 2.3.1.174), encoded by GNFGEFAM_00150 or GNFGEFAM_01297.
- 4-Carboxymuconolactone + H+ => 5-Oxo-4,5-dihydrofuran-2-acetate + CO2 in the cytosol. 4 carboxymuconolactone decarboxylase (EC 4.1.1.44), no gene assigned.

Urea cycle and metabolism of amino groups
- 4-Aminobutanal + H2O + NADP+ <=> 4-Aminobutanoate + 2 H+ + NADPH in the cytosol. 4-Aminobutyraldehyde:NAD+ oxidoreductase (EC 1.2.1.3), encoded by GNFGEFAM_01735.

PHB byosynthesis
- Acetoacetyl-CoA + H+ + NADPH <=> (R)-3-Hydroxybutyryl-CoA + NADP+ in the cytosol. Acetoacetyl CoA reductase (EC 1.1.1.36), no gene assigned.

Secondary transporters
- 4-aminobenzoate-glutamate [extracellular space] + H+ [extracellular space] => 4-aminobenzoate-glutamate [cytosol] + H+ [cytosol]. ABG4t2, encoded by GNFGEFAM_01688.
- H+ [extracellular space] + D-Sorbitol [extracellular space] => H+ [cytosol] + D-Sorbitol [cytosol]. D sorbitol transport in via proton symport, encoded by GNFGEFAM_01909.

Energy Production and Conversion
- H+ + Pyruvate + Thiamine diphosphate => CO2 + Hydroxy ethyl Thiamin diphosphate in the cytosol. Acetolactate synthase (EC 2.2.1.6), no gene assigned.
- Glyceraldehyde 3-phosphate + NAD+ + Phosphate => 3-Phospho-D-glyceroyl phosphate + NADH + H+ in the cytosol. Glyceraldehyde-3-phosphate dehydrogenase, encoded by GNFGEFAM_01312.

Lipids
- NAD+ + Palmitoyl-CoA (n-C16:0CoA) <=> H+ + Trans-Hexadec-2-enoyl-CoA + NADH in the cytosol. Acyl-CoA dehydrogenase (hexadecanoyl-CoA), encoded by GNFGEFAM_02014.
- Acetyl-CoA + 17 H+ + 6 Malonyl CoA + 12 NADPH => 6 CO2 + 7 CoA + 5 H2O + 12 NADP+ + Tetradecanoate (n-C14:0) in the cytosol. B-ketoacyl synthetase (n-C14:0) (EC 2.3.1.41), encoded by GNFGEFAM_02894 and GNFGEFAM_03246.

Riboflavin metabolism
- FMN C17H19N4O9P + H2O => Phosphate + Riboflavin C17H20N4O6 in the cytosol. Acid phosphatase (FMN) (EC 3.1.3.102, 3.1.3.2), encoded by GNFGEFAM_00704 or GNFGEFAM_02166 or GNFGEFAM_03902 or GNFGEFAM_03952.

Selenoamino acid metabolism
- ATP + H+ + Selenate => Adenylylselenate + Diphosphate in the cytosol. Selenate adenylyltransferase (EC 2.7.7.4), no gene assigned.
- Adenylylselenate + ATP => 3'-Phosphoadenylylselenate + ADP + H+ in the cytosol. Adenylyl-selenate kinase (EC 2.7.1.25), no gene assigned.

aminophosphonate metabolism
- 2-Aminoethylphosphonate + Pyruvate => Phosphonoacetaldehyde + L-Alanine + H+ in the cytosol. 2 aminoethylphosphonate pyruvate transaminase (EC 2.6.1.37), no gene assigned.

Coenzymes and prosthetic groups
- 5-amino-1-(5-phospho-D-ribosyl)imidazole + H2O => 4-Amino-5-hydroxymethyl-2-methylpyrimidine + Glycolaldehyde + 0.5 O2 + Phosphate in the cytosol. 4 amino 5 hydroxymethyl 2 methylpyrimidine synthetase, encoded by GNFGEFAM_02418.

IMP Biosynthesis
- 5-amino-1-(5-phospho-D-ribosyl)imidazole + CO2 <=> 5-amino-1-(5-phospho-D-ribosyl)imidazole-4-carboxylate + H+ in the cytosol. Phosphoribosylaminoimidazole carboxylase (EC 4.1.1.21), encoded by GNFGEFAM_02918.

1 2 Propanediol Catabolism
- H+ + NADH + Propanal <=> NAD+ + 1-Propanol in the cytosol. Alcohol dehydrogenase Propanal (EC 1.1.1.1, 1.1.1.2, 1.1.1.202, 1.1.1.21, 1.1.1.51), encoded by GNFGEFAM_03686.

Other Amino Acid Metabolism
- Acetamide + H2O => Acetate + Ammonium in the cytosol. Amidase (EC 3.5.1.4), encoded by GNFGEFAM_02013.
- Choline + NAD+ => Betaine aldehyde + H+ + NADH in the cytosol. Choline dehydrogenase (EC 1.1.1.1), encoded by GNFGEFAM_02708 or GNFGEFAM_03686.

Alternate Carbon and Nitrogen source, Nucleotide Metabolism
- 3-Ureidoisobutyrate + H2O + 2 H+ => L-3-Amino-isobutanoate + CO2 + Ammonium in the cytosol. Beta ureidopropionase, encoded by GNFGEFAM_01438.

Pyrimidine metabolism
- N-Carbamoyl-beta-alanine + H2O + 2 H+ => Beta-Alanine + CO2 + Ammonium in the cytosol. Beta-ureidopropionase (EC 3.5.1.6), encoded by GNFGEFAM_02365.
- CTP + H2O + H+ => Ammonium + UTP in the cytosol. DCTP deaminase (EC 3.5.4.13), no gene assigned.

Aromatic Compound degradation
- Benzyl alcohol + NAD+ <=> Benzaldehyde + H+ + NADH in the cytosol. Benzyl alcohol dehydrogenase (EC 1.1.1.1, 1.1.1.21, 1.1.1.90), no gene assigned.
- 4-Hydroxy-benzyl alcohol [periplasm] + Menaquinone 8 [cytosol] => 4-Hydroxybenzaldehyde [periplasm] + Menaquinol 8 [cytosol]. P-cresol methylhydroxylase / 4-hydroxybenzyl alcohol dehydrogenase(membrane bound, enzyme), no gene assigned.

ROS Detoxification
- 2 Hydrogen peroxide => 2 H2O + O2 in the cytosol. Catalase (EC 1.11.1.21, 1.11.1.6), encoded by GNFGEFAM_01030 or GNFGEFAM_03730.
- 2 H+ + 2 Superoxide anion => Hydrogen peroxide + O2 in the cytosol. Superoxide dismutase (EC 1.15.1.1), encoded by GNFGEFAM_01130 or GNFGEFAM_03697.

Cell Envelope Biosynthesis, Cellulose Metabolism
- H2O [cytosol] + 4 UDPglucose [cytosol] => Cellulose (n=4 repeating units) [periplasm] + 4 H+ [cytosol] + 4 UDP [cytosol]. Cellulose synthase  UDP forming, encoded by GNFGEFAM_03208 and GNFGEFAM_03209 and GNFGEFAM_03211.
- Cellulose (n=4 repeating units) + H2O => 2 Cellobiose in the periplasm. Endo 1 4 D glucanase cellolose, encoded by GNFGEFAM_03210.

Cellulose Metabolism
- Cellobiose + Phosphate <=> D-Glucose 1-phosphate + D-Glucose in the cytosol. Cellobiose phosphorylase (EC 2.4.1.20), encoded by GNFGEFAM_02383.

Redox Metabolism
- Carboxymycobactin T (R=8 carbon, final carbon is carboxyl group) [cytosol] + Iron (Fe3+) [extracellular space] => Iron(III) chelated carboxymycobactin T (R=8 carbon, final carbon is carboxyl group) [cytosol]. CMCBTFL, encoded by GNFGEFAM_02223.
- Iron(III) chelated carboxymycobactin T (R=8 carbon, final carbon is carboxyl group) => Carboxymycobactin T (R=8 carbon, final carbon is carboxyl group) + Iron (Fe3+) + H+ in the cytosol. CMCBTFU, encoded by GNFGEFAM_02223.

Sulfite metabolism
- Hydrogen cyanide + Thiosulfate => H+ + Sulfite + Thiocyanate in the cytosol. Cyanide sulfurtransferase (EC 2.8.1.1), encoded by GNFGEFAM_00882 or GNFGEFAM_03038 or GNFGEFAM_03310 or GNFGEFAM_03449.

Membrane bioenergetics
- 2 H+ [cytosol] + Menaquinol 7 [cytosol] + 0.5 O2 [cytosol] => H2O [cytosol] + 2 H+ [extracellular space] + Menaquinone 7 [cytosol]. Menaquinol oxidase  71 protons, encoded by GNFGEFAM_03804.
- FMN C17H19N4O9P + H+ + NADPH => Flavin mononucleotide reduced C17H21N4O9P + NADP+ in the cytosol. FMN reductase  NADPH dependent, encoded by GNFGEFAM_00712.

Alternate Carbon and Nitrogen source, D Amino acids Metabolism
- FAD + H2O + D-Methionine => 2-keto-4-methylthiobutyrate + FADH2 + Ammonium in the cytosol. D Amino acid dehydrogenase  D met, no gene assigned.

Alternate Carbon and Nitrogen source, Ectoine Metabolism
- L-2,4-Diaminobutanoate + 2-Oxoglutarate + H+ <=> L-Aspartate 4-semialdehyde + L-Glutamate in the cytosol. DABA aminotransferase, no gene assigned.

Folate biosynthesis
- 4-aminobenzoate-glutamate + H2O + H+ <=> 4-Aminobenzoate + D-Glutamate in the cytosol. DACL, no gene assigned.
- Folate + 2 H+ + 2 NADH => 2 NAD+ + 5,6,7,8-Tetrahydrofolate in the cytosol. 5,6,7,8-Tetrahydrofolate:NAD+ oxidoreductase (EC 1.5.1.3), no gene assigned.

One carbon pool by folate
- 7,8-Dihydrofolate + H+ + NADH => NAD+ + 5,6,7,8-Tetrahydrofolate in the cytosol. Dihydrofolate reductase (NAD+) (EC 1.5.1.3), no gene assigned.

Phenylacetyl-CoA pathway
- 1,2-Dihydroxy-1,2-dihydrophenylacetyl-CoA + CoA + 2 H2O => (3S)-3-Hydroxyadipyl-CoA + Acetyl-CoA + Hydrogen + H+ in the cytosol. 1,2-Dihydroxy-1,2-dihydrophenylacetyl-CoA Hydratase/Isomerase/Ketothiolase complex, encoded by GNFGEFAM_01287 and GNFGEFAM_01294 and GNFGEFAM_01297.
- (3S)-3-Hydroxyadipyl-CoA => Hydrogen + 3-Oxoadipyl-CoA in the cytosol. 3-hydroxyadipyl-CoA dehydrogenase, encoded by GNFGEFAM_01293.

Methionine Salvage
- 2,3-diketo-5-methylthio-1-phosphopentane + H2O => 1,2-Dihydroxy-5-(methylthio)pent-1-en-3-one + Phosphate in the cytosol. Enolase-phosphatase E1 (EC 3.1.3.77), encoded by GNFGEFAM_02335.

Fatty acid activation
- ATP + CoA + Octanoate (n-C8:0) => AMP + Octanoyl-CoA (n-C8:0CoA) + Diphosphate in the cytosol. Fatty-acid--CoA ligase (octanoate) (EC 6.2.1.3), no gene assigned.

Methane metabolism
- Formate + NAD+ => CO2 + NADH in the cytosol. Formate dehydrogenase (EC 1.2.1.2), encoded by GNFGEFAM_01074 or GNFGEFAM_02642 or GNFGEFAM_03670 or GNFGEFAM_03676.

Phosphate and sulfur
- Ethanesulfonate + Flavin mononucleotide reduced C17H21N4O9P + O2 => Acetaldehyde + FMN C17H19N4O9P + H2O + H+ + Sulfite in the cytosol. FMN dependent monooxygenase  ethanesulfonate, no gene assigned.
- 3 H2O + Hydrogen sulfide + 3 NADP+ <=> 5 H+ + 3 NADPH + Sulfite in the cytosol. Sulfite reductase  NADPH2 (EC 1.8.1.2), encoded by GNFGEFAM_03180.

TCA cycle
- Fumarate + Menaquinol 6 => Menaquinone 6 + Succinate in the cytosol. FRD5 (EC 1.3.99.1), no gene assigned.

Vitamin B12 and protoheme metabolism
- Adenosyl cobinamide + GTP <=> Adenosyl cobinamide phosphate + GDP + H+ in the cytosol. GDOCBIK, no gene assigned.

Putative Transporters
- D-Glucarate [extracellular space] + H+ [extracellular space] => D-Glucarate [cytosol] + H+ [cytosol]. D-glucarate transport via proton symport, reversible, encoded by GNFGEFAM_02164.

Alternate Carbon, Ascorbate and Aldarate Metabolism
- D-Glucuronate + H2O + NAD+ <=> D-Glucarate + 2 H+ + NADH in the cytosol. Glucoronate dehydrogenase, no gene assigned.

Calvin cycle/Pentose phosphate pathway
- (R)-S-Lactoylglutathione <=> Reduced glutathione + Methylglyoxal in the cytosol. Glyoxalase I; Ni-dependent (EC 4.4.1.5), encoded by GNFGEFAM_02046.

Glutathione metabolism
- 2 Reduced glutathione + Hydrogen peroxide => Oxidized glutathione + 2 H2O in the cytosol. Glutathione peridoxase (EC 1.11.1.9), encoded by GNFGEFAM_01053 or GNFGEFAM_01254.

Nitrite metabolism
- 2 H+ + Hydroxylamine + NADH <=> H2O + NAD+ + Ammonium in the cytosol. Hydroxylamine reductase (EC 1.7.1.10, 1.7.99.1), encoded by GNFGEFAM_00737.

Diffusion
- Bicarbonate [extracellular space] <=> Bicarbonate [cytosol]. HCO3t, no gene assigned.

Tyrosine metabolism
- 2-Hydroxyhepta-2-4-dienedioate <=> 2-Oxohept-3-ene-1,7-dioate in the cytosol. 2-hydroxyhepta-2,4-diene-1,7-dioate isomerase, encoded by GNFGEFAM_00230.
- 2-Oxohept-3-ene-1,7-dioate + H2O => 2,4-Dihydroxyhept-2-enedioate in the cytosol. 2-oxo-hept-3-ene-1,7-dioate hydratase (EC 4.2.1.-), no gene assigned.

Aromatic Compounds Degradation, Toluene Pathway
- 4-Hydroxy-2-oxohexanoic acid => Propanal + Pyruvate in the cytosol. 4-hydroxy-2-oxopentanoate aldolase(p-xylene) (EC 4.1.2.n4, 4.1.3.39, 4.1.3.43), no gene assigned.

Energy Metabolism
- Hydrogen [cytosol] + 2 H+ [cytosol] + Menaquinone 8 [cytosol] => 2 H+ [extracellular space] + Menaquinol 8 [cytosol]. Hydrogenase (menaquinone8: 2 protons), encoded by GNFGEFAM_00041.

Inorganic polyphosphates metabolism
- H2O + Diphosphate => 2 Phosphate + H+ in the cytosol. Inorganic diphosphatase, encoded by GNFGEFAM_01410.

Amino acid metabolism: Valine, Leucine and Isoleucine biosynthesis
- (S)-2-Aceto-2-hydroxybutanoate => (R)-3-Hydroxy-3-methyl-2-oxopentanoate in the cytosol. Ketol-acid reductoisomerase, no gene assigned.
- (R)-3-Hydroxy-3-methyl-2-oxopentanoate + H+ + NADPH => (R)-2,3-Dihydroxy-3-methylpentanoate + NADP+ in the cytosol. Ketol-acid reductoisomerase, (R)-2,3-Dihydroxy-3-methylpentanoate forming, no gene assigned.

Fatty acid elongation
- Acetyl-CoA + 20 H+ + 7 Malonyl CoA + 14 NADPH => 7 CO2 + 8 CoA + 6 H2O + Hexadecanoate (n-C16:0) + 14 NADP+ in the cytosol. B-ketoacyl synthetase (palmitate, n-C16:0) (EC 2.3.1.41, 2.3.1.85), encoded by GNFGEFAM_02894 and GNFGEFAM_03246.

L-alpha-aminoadipic acid (L-AAA) biosynthesis
- 2-Oxoglutarate + L-Lysine <=> L 2 Aminoadipate 6 semialdehyde + L-Glutamate in the cytosol. R00457, no gene assigned.

Respiratory chain
- D-Lactate + Menaquinone 6 => Menaquinol 6 + Pyruvate in the cytosol. LDH D1, encoded by GNFGEFAM_01071.

Alternate Carbon
- D-Mannose <=> D-Glucose in the cytosol. Manose epimerase, no gene assigned.

Valine, leucine and isoleucine degradation
- 3-Methylbut-2-enoyl-CoA + ATP + Bicarbonate => 3-Methylglutaconyl-CoA + ADP + Phosphate + H+ in the cytosol. MCTC_1, encoded by GNFGEFAM_03794.
- 3-Methylglutaconyl-CoA + H2O <=> Hydroxymethylglutaryl CoA in the cytosol. Methylglutaconyl-CoA hydratase (EC 4.2.1.18), no gene assigned.

Inositol phosphate metabolism
- D-Glucose 6-phosphate => 1D-myo-Inositol 1-phosphate in the cytosol. Myo Inositol 1 phosphate synthase (EC 5.5.1.4), no gene assigned.

Inositol Metabolism
- CoA + Malonate semialdehyde + NAD+ => Acetyl-CoA + CO2 + NADH in the cytosol. Methylmalonate-semialdehyde dehydrogenase (malonic semialdehyde) (EC 1.2.1.18, 1.2.1.27), no gene assigned.

Propanoate metabolism
- CoA + (S)-Methylmalonate semialdehyde + NAD+ => CO2 + NADH + Propanoyl-CoA in the cytosol. (S)-Methylmalonate semialdehyde:NAD+ oxidoreductase (CoA-propanoylating) (EC 1.2.1.27), no gene assigned.
- FAD + Propanoyl-CoA <=> FADH2 + Propenoyl-CoA in the cytosol. PPNDH2, no gene assigned.

Lipid Metabolism
- H2O + NAD+ <=> AMP + NMN + 2 H+ in the cytosol. NAD diphosphatase, peroxisomal, encoded by GNFGEFAM_03070.

Other
- H+ + Ammonia <=> Ammonium in the cytosol. Ammomnium proton dissociation, spontaneous (no gene).

Biomass and maintenance functions
- ATP + H2O => ADP + H+ + Phosphate in the cytosol. Nucleoside-triphosphatase (ATP) (EC 3.6.1.15, 3.6.1.3, 3.6.1.5, 3.6.1.8, 3.6.3.1, 3.6.3.10, 3.6.3.11, 3.6.3.12, 3.6.3.14, 3.6.3.15, 3.6.3.16, 3.6.3.17, 3.6.3.18, 3.6.3.19, 3.6.3.2, 3.6.3.20, 3.6.3.21, 3.6.3.22, 3.6.3.23, 3.6.3.24, 3.6.3.25, 3.6.3.26, 3.6.3.27, 3.6.3.28, 3.6.3.29, 3.6.3.3, 3.6.3.30, 3.6.3.31, 3.6.3.32, 3.6.3.33, 3.6.3.34, 3.6.3.35, 3.6.3.36, 3.6.3.37, 3.6.3.38, 3.6.3.39, 3.6.3.4, 3.6.3.40, 3.6.3.41, 3.6.3.42, 3.6.3.43, 3.6.3.44, 3.6.3.46, 3.6.3.47, 3.6.3.48, 3.6.3.49, 3.6.3.5, 3.6.3.50, 3.6.3.51, 3.6.3.52, 3.6.3.53, 3.6.3.54, 3.6.3.6, 3.6.3.7, 3.6.3.8, 3.6.3.9, 3.6.4.1, 3.6.4.10, 3.6.4.11, 3.6.4.12, 3.6.4.13, 3.6.4.2, 3.6.4.3, 3.6.4.4, 3.6.4.5, 3.6.4.6, 3.6.4.7, 3.6.4.8, 3.6.4.9), encoded by GNFGEFAM_01823 or GNFGEFAM_03443 or GNFGEFAM_04163.
- ATP + H2O => ADP + H+ + Phosphate in the cytosol. ATP maintenance requirement (EC 3.6.1.15, 3.6.1.3, 3.6.1.5), no gene assigned.

Tryptophan metabolism
- 2 Oxoadipate + CoA + NAD+ => CO2 + Glutaryl-CoA mitochondria + NADH in the cytosol. ODH2E, no gene assigned.
- 2-Oxoglutarate + L-Tryptophan <=> L-Glutamate + Indolepyruvate in the cytosol. Tryptophan transaminase (EC 2.6.1.27), encoded by GNFGEFAM_01377 or GNFGEFAM_03568.

Phenylalanine metabolism
- H2O + O2 + Phenethylamine => Hydrogen peroxide + Ammonium + Phenylacetaldehyde in the cytosol. Phenethylamine oxidase (EC 1.4.3.21, 1.4.3.22, 1.4.3.4, 1.4.3.6), no gene assigned.
- Hydrogen + O2 + Phenylacetyl-CoA => 1,2-Dihydroxy-1,2-dihydrophenylacetyl-CoA in the cytosol. Phenylacetyl-CoA oxygenase/reductase, encoded by GNFGEFAM_01288 and GNFGEFAM_01289 and GNFGEFAM_01290 and GNFGEFAM_01291 and GNFGEFAM_01292.

Aromatic Compounds Degradation, Homogentisate pathway
- O2 + L-Phenylalanine + Tetrahydromonapterin => Dihydromonapterin + H2O + L-Tyrosine in the cytosol. L Phenylalanine tetrahydrobiopterinoxygen oxidoreductase  Tetrahydromonapterin, no gene assigned.

Purine metabolism (De novo)
- ATP + Glycine + 5-Phospho-beta-D-ribosylamine <=> ADP + N1-(5-Phospho-D-ribosyl)glycinamide + H+ + Phosphate in the cytosol. Phosphoribosylamine---glycine ligase (EC 6.3.4.13), no gene assigned.

Aromatic Compounds Degradation, Phenylacetyl CoA Catabolom
- H+ + Phenylpyruvate => CO2 + Phenylacetaldehyde in the cytosol. Phenylpyruvate decarboxylase (EC 4.1.1.-, 4.1.1.43), encoded by GNFGEFAM_02663.

Translation
- Alpha-D-Ribose 5-phosphate + Uracil => H2O + Pseudouridine 5 phosphate in the cytosol. Pseudouridylate synthase, encoded by GNFGEFAM_03756.

superoxide radicals degradation
- 2 H+ + 2 Superoxide anion => Hydrogen peroxide + O2 in the periplasm. Superoxide dismutase (EC 1.15.1.1), encoded by GNFGEFAM_01140.

Oxidoreduction of electron transfer metabolites
- H+ + NADPH + Succinyl-CoA <=> CoA + NADP+ + Succinic semialdehyde in the cytosol. Succinyl-coA reductase (NADPH) (EC 1.2.1.76), encoded by GNFGEFAM_00549.

Thiamine metabolism
- H2O + Thiamin => 4-Amino-5-hydroxymethyl-2-methylpyrimidine + 4-Methyl-5-(2-hydroxyethyl)-thiazole + H+ in the cytosol. Thiaminase (EC 3.5.99.2), no gene assigned.

UREA CYCLE
- H2O + 2 H+ + Urea => CO2 + 2 Ammonium in the cytosol. Urease (EC 3.5.1.5), encoded by (GNFGEFAM_00343 and GNFGEFAM_00344 and GNFGEFAM_00345) or (GNFGEFAM_00342 and GNFGEFAM_00347 and GNFGEFAM_00348 and GNFGEFAM_00349).

Nucleotides and nucleic acids
- 2 H2O + O2 + Urate => Allantoin + CO2 + Hydrogen peroxide in the cytosol. Uricase (EC 1.7.3.3), no gene assigned.